# Biosynthesis of various other secondary metabolites - Escherichia coli O104:H4 2009EL-2071 (EAEC)
KEGG pathway eso00997
Organism: Escherichia coli O104:H4 2009EL-2071 (EAEC) (Prokaryotes > Bacteria > Enterobacteria > Escherichia)
Genes are placed on KEGG's reference pathway by orthology. The organism may not use every step.
Class: Metabolism > Biosynthesis of other secondary metabolites

[Reactions]
L-Lysine => N6-Hydroxy-L-lysine. L-Lysine + Oxygen + NADPH + H+ <=> N6-Hydroxy-L-lysine + NADP+ + H2O (R00448, EC 1.14.13.59). Catalysed by lysine N6-hydroxylase: O3O_02285.
N6-Hydroxy-L-lysine => N6-Acetyl-N6-hydroxy-L-lysine. Acetyl-CoA + N6-Hydroxy-L-lysine <=> CoA + N6-Acetyl-N6-hydroxy-L-lysine (R03168, EC 2.3.1.102). Catalysed by acetyl CoA:N6-hydroxylysine acetyl transferase: O3O_02275.
N6-Acetyl-N6-hydroxy-L-lysine => N2-Citryl-N6-acetyl-N6-hydroxy-L-lysine. Citrate + N6-Acetyl-N6-hydroxy-L-lysine + ATP <=> N2-Citryl-N6-acetyl-N6-hydroxy-L-lysine + AMP + Diphosphate (R10090, EC 6.3.2.38). Catalysed by N2-citryl-N6-acetyl-N6-hydroxylysine synthase: O3O_02270.
N2-Citryl-N6-acetyl-N6-hydroxy-L-lysine => Aerobactin. N2-Citryl-N6-acetyl-N6-hydroxy-L-lysine + N6-Acetyl-N6-hydroxy-L-lysine + ATP <=> Aerobactin + AMP + Diphosphate (R10091, EC 6.3.2.39). Catalysed by aerobactin synthase: O3O_02280.
